EMBL GEMs Neisseria lactamica 020 06: Pentose phosphate pathway
Organism: Neisseria lactamica 020 06
12 reactions and 10 genes.
The model file names no subsystems; reactions are grouped by the subsystem or pathway that their identifiers have in BiGG, VMH, KEGG or MetaCyc, so a group may be only a fragment of its pathway.

reaction | equation | compartment | EC | gene rule | PMID
G6PDH2r: Glucose 6-phosphate dehydrogenase | D-Glucose 6-phosphate + NADP+ ⇌ 6-phospho-D-glucono-1,5-lactone + H+ + NADPH | cytosol | 1.1.1.49 | WP_013448833.1 | -
PGL: 6-phosphogluconolactonase | 6-phospho-D-glucono-1,5-lactone + H2O → 6-Phospho-D-gluconate + H+ | cytosol | 3.1.1.31 | WP_013448834.1 | -
EDD: 6-phosphogluconate dehydratase | 6-Phospho-D-gluconate → 2-Dehydro-3-deoxy-D-gluconate 6-phosphate + H2O | cytosol | 4.2.1.12 | WP_013448832.1 | -
EDA: 2-dehydro-3-deoxy-phosphogluconate aldolase | 2-Dehydro-3-deoxy-D-gluconate 6-phosphate → Glyceraldehyde 3-phosphate + Pyruvate | cytosol | 4.1.2.55 | WP_013448831.1 | -
TALA: Transaldolase | Glyceraldehyde 3-phosphate + Sedoheptulose 7-phosphate ⇌ D-Erythrose 4-phosphate + D-Fructose 6-phosphate | cytosol | 2.2.1.2 | WP_003711216.1 | -
TKT2: Transketolase | D-Erythrose 4-phosphate + D-Xylulose 5-phosphate ⇌ D-Fructose 6-phosphate + Glyceraldehyde 3-phosphate | cytosol | 2.2.1.1 | WP_013448807.1 | -
TKT1: Transketolase | Alpha-D-Ribose 5-phosphate + D-Xylulose 5-phosphate ⇌ Glyceraldehyde 3-phosphate + Sedoheptulose 7-phosphate | cytosol | 2.2.1.1 | WP_013448807.1 | -
GND: Phosphogluconate dehydrogenase | 6-Phospho-D-gluconate + NADP+ → CO2 + NADPH + D-Ribulose 5-phosphate | cytosol | 1.1.1.44 | WP_004467810.1 | -
RPE: Ribulose 5-phosphate 3-epimerase | D-Ribulose 5-phosphate ⇌ D-Xylulose 5-phosphate | cytosol | 5.1.3.1 | rpe | -
RPI: Ribose-5-phosphate isomerase | Alpha-D-Ribose 5-phosphate ⇌ D-Ribulose 5-phosphate | cytosol | 5.3.1.6 | WP_013448731.1 | -
G6PI: Glucose 6 phosphate isomerase | D-Glucose 6-phosphate ⇌ Beta D glucose 6 phosphate | cytosol | 5.3.1.9 | WP_042508132.1 | -
G6PBDH: Beta-D-Glucose-6-phosphate NADP+ 1-oxoreductase | NADP+ + Beta D glucose 6 phosphate → 6-phospho-D-glucono-1,5-lactone + H+ + NADPH | cytosol | 1.1.1.49 | WP_013448833.1 | -